A KEGG organism pathway
Organism: Rhodococcus sp. 11-3 (Prokaryotes > Bacteria > Actinomycetota > Rhodococcus)
Genes are placed on KEGG's reference pathway by orthology. The organism may not use every step.
Only part of this genome's gene assignments is listed here.

[Genes]
* ligA (KZJ41_17540): DNA ligase (NAD+) [K01972; EC 6.5.1.2]
* polA (KZJ41_15740): DNA polymerase I [K02335; EC 2.7.7.7]
* KZJ41_17990: ATP-dependent DNA helicase UvrD2 [K03657; EC 5.6.2.4]
* uvrA (KZJ41_15450): excinuclease ABC subunit A [K03701]
* uvrB (KZJ41_15655): excinuclease ABC subunit B [K03702]
* uvrC (KZJ41_14245): excinuclease ABC subunit C [K03703]
* mfd (KZJ41_07925): transcription-repair coupling factor (superfamily II helicase) [K03723; EC 5.6.2.4]

Name of this pathway: Nucleotide excision repair - Rhodococcus sp. 11-3
KEGG pathway rhou03420
Class: Genetic Information Processing > Replication and repair
